bja00740 in an organism or community that the file does not name
Subsystem of BdiazoModel (Matthews-Research-Group/Maize-Rhizobia-AMF_FBA), a genome-scale metabolic model of an organism or community that the file does not name. It holds 9 reactions and 6 genes.

- D-Ribulose 5-phosphate -> H+ + Formate + 3,4-dihydroxy-2-butanone 4-phosphate in the cytoplasm. D-ribulose 5-phosphate formate-lyase (L-3,4-dihydroxybutan-2-one 4-phosphate-forming) (EC 4.1.99.12), encoded by blr2615.
- 3,4-dihydroxy-2-butanone 4-phosphate + 4-(1-D-Ribitylamino)-5-aminouracil -> 2 H2O + Phosphate + 6,7-Dimethyl-8-(1-D-ribityl)lumazine in the cytoplasm. 5-amino-6-(D-ribitylamino)uracil butanedionetransferase (EC 2.5.1.78), encoded by bll5029 or bll7452.
- 2 6,7-Dimethyl-8-(1-D-ribityl)lumazine -> 4-(1-D-Ribitylamino)-5-aminouracil + Riboflavin in the cytoplasm. 6,7-Dimethyl-8-(1-D-ribityl)lumazine:6,7-dimethyl-8-(1-D-ribityl)lumazine 2,3-butanediyltransferase (EC 2.5.1.9), encoded by bll5030.
- ATP + Riboflavin -> H+ + ADP + FMN in the cytoplasm. ATP:riboflavin 5'-phosphotransferase (EC 2.7.1.26), encoded by blr7480.
- H+ + ATP + FMN -> Flavin adenine dinucleotide oxidized + Diphosphate in the cytoplasm. ATP:FMN adenylyltransferase (EC 2.7.7.2), encoded by blr7480.
- 3 H2O + GTP -> 2 H+ + Diphosphate + Formate + 2,5-Diamino-6-(ribosylamino)-4-(3H)-pyrimidinone 5'-phosphate in the cytoplasm. GTP 7,8-8,9-dihydrolase (diphosphate-forming) (EC 3.5.4.25), encoded by blr2615.
- H2O + H+ + 2,5-Diamino-6-(ribosylamino)-4-(3H)-pyrimidinone 5'-phosphate -> NH3 + 5-Amino-6-(5'-phosphoribosylamino)uracil in the cytoplasm. 2,5-Diamino-6-hydroxy-4-(5-phosphoribosylamino)-pyrimidine 2-aminohydrolase (EC 3.5.4.26), encoded by bll5031.
- H+ + Nicotinamide adenine dinucleotide phosphate - reduced + 5-Amino-6-(5'-phosphoribosylamino)uracil -> Nicotinamide adenine dinucleotide phosphate + 5-Amino-6-(5'-phosphoribitylamino)uracil in the cytoplasm. 5-amino-6-(5-phosphoribitylamino)uracil:NADP+ 1'-oxidoreductase (EC 1.1.1.193), encoded by bll5031.
- H2O + 5-Amino-6-(5'-phosphoribitylamino)uracil -> Phosphate + 4-(1-D-Ribitylamino)-5-aminouracil in the cytoplasm. Pyrimidine phosphatase (EC 3.1.3.-), no gene assigned.

Genes: bll5031, blr2615, blr7480, bll5029, bll7452, bll5030